Lactobacillus xiangfangensis strain LMG 26013 (Tjmoutinho/Lactobacillus): Porphyrin and chlorophyll metabolism
Organism: Lactiplantibacillus xiangfangensis
15 reactions and 2 genes.
The model file names no subsystems; reactions are grouped by the subsystem or pathway that their identifiers have in BiGG, VMH, KEGG or MetaCyc, so a group may be only a fragment of its pathway.

reaction | equation | compartment | EC | gene rule | PMID
L-Glutamate:tRNA(Glu) ligase (AMP-forming) | ATP + L-Glutamate + tRNA-Glu => PPi + AMP + H+ + L-Glutamyl-tRNA-Glu | cytosol | 6.1.1.17, 6.1.1.24 | 942150_._3_._peg_._313 | -
Nicotinate-nucleotide:dimethylbenzimidazole phospho-D-ribosyltransferase | Nicotinate ribonucleotide + Dimethylbenzimidazole => H+ + Niacin + alpha-Ribazole 5'-phosphate | cytosol | 2.4.2.21 | - | -
alpha-ribazole 5-phosphate phosphatase | H2O + alpha-Ribazole 5'-phosphate => Phosphate + alpha-Ribazole | cytosol | 3.1.3.73 | - | -
Adenosylcobalamin 5'-phosphate synthase | alpha-Ribazole + Adenosylcobinamide-GDP => H+ + GMP + Calomide | cytosol | 2.7.8.26 | - | -
Protoporphyrinogen-IX:oxygen oxidoreductase | 6 H2O + 2 Protoporphyrin => 3 O2 + 2 ProtoporphyrinogenIX | cytosol | 1.3.3.4 | - | -
Coproporphyrinogen:oxygen oxidoreductase(decarboxylating) | 2 H2O + 2 CO2 + ProtoporphyrinogenIX => O2 + 2 H+ + CoproporphyrinogenIII | cytosol | 1.3.3.3 | - | -
Uroporphyrinogen-III carboxy-lyase | 4 CO2 + CoproporphyrinogenIII => 4 H+ + UroporphyrinogenIII | cytosol | 4.1.1.37 | - | -
S-Adenosyl-L-methionine:uroporphyrin-III C-methyltransferase | 2 S-Adenosyl-L-methionine + UroporphyrinogenIII => 2 S-Adenosyl-homocysteine + H+ + Precorrin 2 | cytosol | 2.1.1.107 | - | -
S-Adenosyl-L-methionine:uroporphyrin-III C-methyltransferase | NAD + Precorrin 2 => NADH + 2 H+ + Sirohydrochlorin | cytosol | 1.3.1.76 | - | -
S-Adenosyl-L-methionine:uroporphyrin-III C-methyltransferase | Sirohydrochlorin + Fe2+ => 2 H+ + Siroheme | cytosol | 4.99.1.4 | - | -
ATP:cobinamide Cobeta-adenosyltransferase | ATP + H+ + Cobinamide => Triphosphate + Adenosyl cobinamide | cytosol | 2.5.1.17 | - | -
rxn04413 | GTP + Adenosyl cobinamide => GDP + H+ + Adenosyl cobinamide phosphate | cytosol | 2.7.1.156 | - | -
Adenosyl cobinamide phosphate guanyltransferase | GTP + Adenosyl cobinamide phosphate => PPi + H+ + Adenosylcobinamide-GDP | cytosol | 2.7.7.62 | - | -
Fe(II):oxygen oxidoreductase | 2 H2O + 4 fe3 => O2 + 4 H+ + 4 Fe2+ | cytosol | 1.16.3.1 | - | -
protoheme ferro-lyase (protoporphyrin-forming) | Protoporphyrin + Fe2+ <=> Heme + 2 H+ | cytosol | 4.99.1.1 | 942150_._3_._peg_._2162 | -